Pathway: Flagellar assembly - Psychrobacter sp. P11G5
KEGG pathway psyg02040
Organism: Psychrobacter sp. P11G5 (Prokaryotes > Bacteria > other Gammaproteobacteria > Psychrobacter)
Genes are placed on KEGG's reference pathway by orthology. The organism may not use every step.
Class: Cellular Processes > Cell motility

## Genes
- AK825_10250: amino acid ABC transporter substrate-binding protein [K02424]
- AK825_07775: RNA polymerase subunit sigma [K03086]
- AK825_01330: RNA polymerase subunit sigma-54 [K03092]
